A KEGG organism pathway
Organism: Aeromonas hydrophila ML09-119 (Prokaryotes > Bacteria > other Gammaproteobacteria > Aeromonas)
Genes are placed on KEGG's reference pathway by orthology. The organism may not use every step.

Interactions and regulation (reference wiring, genes placed by orthology):
* Key: -> activation, -| inhibition, => induced expression, =| repressed expression, --- binding, -+- dissociation, ..> indirect effect, -/- lost interaction, ... state change.
* Orthophosphate is linked to AHML_06625 [phoR] (relation type not given)
* AHML_06625 [phoR] -> AHML_06620 [phoB] (phosphorylation)
* AHML_06620 [phoB] => AHML_15055 [ALP]/AHML_15060 [ALP]
* Nitrate/Nitrite is linked to AHML_08735 [narQ] (relation type not given)
* AHML_08735 [narQ] -> AHML_08730 [narP] (phosphorylation)
* Magnesium cation is linked to AHML_07335 [phoQ] (relation type not given)
* AHML_07335 [phoQ] -> AHML_07340 [phoP] (phosphorylation)
* Polymyxin B is linked to AHML_07335 [phoQ] (relation type not given)
* Potassium cation is linked to envZ (relation type not given)
* envZ -> AHML_01505 [ompR] (phosphorylation)
* D-Glucose 6-phosphate is linked to AHML_00130 [uhpC]/AHML_15095 [uhpC] (relation type not given)
* AHML_00130 [uhpC]/AHML_15095 [uhpC] -> AHML_15090 [uhpB]
* AHML_15090 [uhpB] -> AHML_15085 [uhpA] (phosphorylation)
* AHML_15085 [uhpA] => uhpT
* AHML_21870 [rstB] -> AHML_21865 [rstA] (phosphorylation)
* AHML_00975 [cpxA] -> AHML_00980 [cpxR] (phosphorylation)
* AHML_22165 [creC] -> AHML_22160 [creB] (phosphorylation)
* D-Glucose is linked to the complex of AHML_12630 [rcsC] + AHML_16340 [rcsF] (relation type not given)
* AHML_19720 [csrA] => AHML_04160 [barA]
* AHML_04160 [barA] -> AHML_14840 [uvrY] (phosphorylation)
* AHML_00365 [evgS] group (AHML_00365 [evgS], AHML_16230 [evgS], AHML_04600 [evgS], AHML_11335 [evgS]) -> AHML_00360 [evgA] (phosphorylation)
* Trimethylamine N-oxide is linked to AHML_15885 [torS] (relation type not given)
* AHML_15885 [torS] -> AHML_15870 [torR] (phosphorylation)
* AHML_15870 [torR] => AHML_15865 [torC]/AHML_21345 [torC]; AHML_15860 [torA]; AHML_15855 [torD]/AHML_17840 [torD]
* L-Noradrenaline/L-Adrenaline -> AHML_17265 [qseC]
* AHML_17265 [qseC] -> AHML_17260 [qseB] (phosphorylation)
* AHML_17260 [qseB] => AHML_09350 [fliC]/AHML_09345 [fliC]/AHML_09365 [fliC]; fliA; AHML_07510 [motA]/AHML_17725 [motA]/AHML_09820 [motA]
* Potassium cation -> AHML_00070 [kdpD]
* AHML_00070 [kdpD] -> AHML_00065 [kdpE] (phosphorylation)
* AHML_00065 [kdpE] => AHML_00085 [kdpA]; AHML_00080 [kdpB]; AHML_00075 [kdpC]
* Ubiquinone/Menaquinone/2-Demethylmenaquinone -| AHML_04585 [arcB]
* AHML_04585 [arcB] -> AHML_16325 [arcA] (phosphorylation)
* AHML_06240 [glnD] -> AHML_03585 [glnB]
* AHML_03585 [glnB] -> glnL
* glnL -> AHML_01350 [glnG] (phosphorylation)
* AHML_01350 [glnG] => AHML_01365 [glnA]/AHML_21800 [glnA]
* Nitrogen is linked to glnL (relation type not given)
* AHML_00135 [pgtC] -> AHML_00140 [pgtB]
* AHML_00140 [pgtB] -> AHML_00145 [pgtA] (phosphorylation)
* AHML_20780 [rpoN] => AHML_20500 [pilA]
* L-Noradrenaline/L-Adrenaline is linked to AHML_17265 [qseC] (relation type not given)
* AHML_17265 [qseC] -> AHML_21405 [glrK] (indirect effect)
* AHML_21405 [glrK] -> the complex of AHML_21395 [glrR] + AHML_20780 [rpoN] (phosphorylation)
* the complex of AHML_13415 [cheA]/AHML_07500 [cheA]/AHML_05475 [cheA] + AHML_16695 [aer] group (AHML_16695 [aer], AHML_18845 [aer], AHML_03270 [aer], AHML_14140 [aer], AHML_02095 [mcp], AHML_03130 [mcp], AHML_11785 [mcp], AHML_20440 [mcp], AHML_16610 [mcp], AHML_03945 [mcp], AHML_08175 [mcp], AHML_16845 [mcp], AHML_20900 [mcp], AHML_08300 [mcp], AHML_17135 [mcp], AHML_13040 [mcp], AHML_17185 [mcp], AHML_21520 [mcp], AHML_04610 [mcp], AHML_08835 [mcp], AHML_08895 [mcp], AHML_13420 [mcp], AHML_13445 [mcp], AHML_21585 [mcp], AHML_21720 [mcp], AHML_13810 [mcp], AHML_17980 [mcp], AHML_09470 [mcp], AHML_13960 [mcp], AHML_05470 [mcp], AHML_05490 [mcp], AHML_18365 [mcp], AHML_06110 [mcp], AHML_19145 [mcp], AHML_10680 [mcp]) + AHML_13425 [cheW] group (AHML_13425 [cheW], AHML_07525 [cheW], AHML_07530 [cheW], AHML_05465 [cheW]) -> AHML_13405 [cheY]/AHML_07490 [cheY]/AHML_05485 [cheY]; AHML_13435 [cheB]/AHML_07505 [cheB]/AHML_05445 [cheB]; AHML_15315 [cheV] group (AHML_15315 [cheV], AHML_20345 [cheV], AHML_05325 [cheV], AHML_18515 [cheV]) (phosphorylation)
* AHML_13435 [cheB]/AHML_07505 [cheB]/AHML_05445 [cheB] -| AHML_16695 [aer] group (demethylation)
* AHML_15310 [cheR]/AHML_13430 [cheR]/AHML_05455 [cheR] -> AHML_16695 [aer] group (methylation)
* Tetrathionate is linked to AHML_17580 [ttrS] (relation type not given)
* AHML_17580 [ttrS] -> AHML_17585 [ttrR] (phosphorylation)
* AHML_17585 [ttrR] => AHML_17565 [ttrA]; AHML_17575 [ttrB]; AHML_17570 [ttrC]
* AHML_15225 [flrA] => AHML_15220 [flrB]
* AHML_15220 [flrB] -> AHML_15215 [flrC] (phosphorylation)
* AHML_20780 [rpoN] => AHML_15220 [flrB]
* AHML_15325 [flgM] -| fliA

Genes:
* AHML_06625: phosphate regulon sensor protein PhoR [K07636; EC 2.7.13.3]
* AHML_06620: phosphate regulon transcriptional regulatory protein PhoB [K07657]
* AHML_15055: alkaline phosphatase, placental type [K01077; EC 3.1.3.1]
* AHML_15060: alkaline phosphatase, tissue-nonspecific isozyme [K01077; EC 3.1.3.1]
* AHML_06630: phosphate-binding protein [K02040]
* AHML_07335: sensor protein PhoQ [K07637; EC 2.7.13.3]
* AHML_07340: transcriptional regulatory protein PhoP [K07660]
* envZ (AHML_01510): osmolarity sensor protein [K07638; EC 2.7.13.3]
* AHML_01505: transcriptional regulator OmpR [K07659]
* AHML_00975: sensor histidine kinase CpxA [K07640; EC 2.7.13.3]
* AHML_00980: transcriptional regulatory protein CpxR [K07662]
* AHML_21870: sensor protein RstB [K07639; EC 2.7.13.3]
* AHML_21865: DNA-binding transcriptional regulator RstA [K07661]
* AHML_22165: sensory histidine kinase CreC [K07641; EC 2.7.13.3]
* AHML_22160: two-component system blr regulon response regulator [K07663]
* AHML_05300: UDP-4-amino-4-deoxy-L-arabinose--oxoglutarate aminotransferase [K07806; EC 2.6.1.87]
* AHML_16005: secretion protein HlyD [K07810]
* AHML_15995: copper/silver resistance periplasmic protein [K07798]
* AHML_16000: cation efflux system protein CusA [K07787]
* AHML_17265: sensor histidine kinase [K07645; EC 2.7.13.3]
* AHML_17260: DNA-binding response regulator [K07666]
* AHML_09350: flagellin [K02406]
* AHML_09345: flagellin-like protein [K02406]
* AHML_09365: flagellin [K02406]
* fliA (AHML_07485): flagellar biosynthesis sigma factor [K02405]
* AHML_07510: chemotaxis protein MotA [K02556]
* AHML_17725: chemotaxis protein PomA [K02556]
* AHML_09820: chemotaxis protein MotA [K02556]
* AHML_00070: sensory kinase in two-component regulatory system wtih KdpE [K07646; EC 2.7.13.3]
* AHML_00065: KDP operon transcriptional regulatory protein KdpE [K07667]
* AHML_00085: potassium-transporting ATPase subunit A [K01546]
* AHML_00080: K+-transporting ATPase subunit B [K01547; EC 7.2.2.6]
* AHML_00075: K+-transporting ATPase subunit C [K01548]
* AHML_15885: Tmao reductase sytem sensor tors [K07647; EC 2.7.13.3]
* AHML_15870: DNA-binding transcriptional regulator TorR [K07772]
* AHML_15865: trimethylamine N-oxide reductase cytochrome c-type subunit [K03532]
* AHML_21345: cytochrome c-type protein TorC [K03532]
* AHML_15860: trimethylamine N-oxide reductase I catalytic subunit [K07811; EC 1.7.2.3]
* AHML_15855: chaperone protein TorD [K03533]
* AHML_17840: chaperone protein TorD [K03533]
* AHML_04585: aerobic respiration control sensor protein ArcB [K07648; EC 2.7.13.3]
* AHML_16325: two-component response regulator [K07773]
* AHML_10700: TctA protein [K07793]
* AHML_10705: hypothetical protein [K07794]
* AHML_10710: tricarboxylic transport TctC [K07795]
* dnaA (AHML_00005): chromosomal replication initiation protein [K02313]
* AHML_14150: hypothetical protein [K14205; EC 2.3.2.3]
* AHML_08250: anaerobic C4-dicarboxylate transporter [K07792]
* AHML_06570: malate dehydrogenase [K00027; EC 1.1.1.38]
* AHML_06740: malate dehydrogenase [K00027; EC 1.1.1.38]
* AHML_16495: malate dehydrogenase [K00027; EC 1.1.1.38]
* AHML_06565: sodium:citrate symporter [K11616]
* AHML_08735: nitrate/nitrite sensor protein NarQ [K07674; EC 2.7.13.3]
* AHML_08730: LuxR family DNA-binding response regulator [K07685]
* AHML_17190: fumarate reductase flavoprotein subunit [K00244; EC 1.3.5.1]
* AHML_17195: fumarate reductase iron-sulfur subunit [K00245; EC 1.3.5.1]
* AHML_17200: fumarate reductase subunit C [K00246]
* AHML_17205: fumarate reductase subunit D [K00247]
* AHML_00130: sugar phosphate permease [K07783]
* AHML_15095: regulatory protein UhpC [K07783]
* AHML_15090: sensory histidine kinase UhpB [K07675; EC 2.7.13.3]
* AHML_15085: DNA-binding transcriptional activator UhpA [K07686]
* uhpT (AHML_07680): sugar phosphate antiporter [K07784]
* AHML_16340: exopolysaccharide synthesis regulator RcsF [K06080]
* AHML_12630: virulence sensor protein BvgS [K07677; EC 2.7.13.3]
* AHML_04160: hybrid sensory histidine kinase BarA [K07678; EC 2.7.13.3]
* AHML_14840: response regulator [K07689]
* AHML_19720: carbon storage regulator [K03563]
* AHML_00365: virulence sensor protein BvgS [K07679; EC 2.7.13.3]
* AHML_16230: virulence sensor protein BvgS [K07679; EC 2.7.13.3]
* AHML_04600: virulence sensor protein BvgS [K07679; EC 2.7.13.3]
* AHML_11335: hypothetical protein [K07679; EC 2.7.13.3]
* AHML_00360: positive transcription regulator EvgA [K07690]
* ampC (AHML_16865): beta-lactamase/D-alanine carboxypeptidase [K01467; EC 3.5.2.6]
* AHML_08075: Flp/Fap pilin component superfamily protein [K02651]
* AHML_08085: Flp pilus assembly protein CpaB [K02279]
* AHML_08090: Flp pilus assembly protein, secretin CpaC [K02280]
* AHML_08100: flp pilus assembly protein FlpE [K02282]
* AHML_08105: flp pilus assembly protein FlpF [K02283; EC 7.4.2.8]
* AHML_08110: Flp pilus assembly protein TadB [K12510]
* AHML_08115: Flp pilus assembly protein TadC [K12511]
* AHML_06240: protein-P-II uridylyltransferase [K00990; EC 2.7.7.59]
* AHML_03585: regulatory protein (P-II) for nitrogen assimilation by glutamine synthetase [K04751]
* glnL (AHML_01355): nitrogen regulation protein NR(II) [K07708; EC 2.7.13.3]
* AHML_01350: nitrogen regulation protein NR(I) [K07712]
* AHML_01365: glutamine synthetase, type I [K01915; EC 6.3.1.2]
* AHML_21800: glutamine synthetase [K01915; EC 6.3.1.2]
* AHML_12330: acetyl-CoA acetyltransferase [K00626; EC 2.3.1.9]
* AHML_00135: Fe3+ ABC transporter periplasmic protein [K08478]
* AHML_00140: phosphoglycerate transport regulatory protein PgtB [K08475; EC 2.7.13.3]
* AHML_00145: C4-dicarboxylate transport transcriptional regulatory protein DctD [K08476]
* AHML_16915: C4-dicarboxylate transporter DctA [K11103]
* AHML_20780: RNA polymerase sigma-54 factor [K03092]
* AHML_20500: type IV prepilin TapA [K02650]
* AHML_21405: sensor histidine kinase [K07711; EC 2.7.13.3]
* AHML_21395: transcriptional regulatory protein ZraR [K07715]
* AHML_13400: hydrogenase 2 small subunit [K06282; EC 1.12.99.6]
* AHML_13385: hydrogenase 2 large subunit [K06281; EC 1.12.99.6]
* AHML_15310: chemotaxis protein CheR [K00575; EC 2.1.1.80]
* AHML_13430: chemotaxis protein CheR [K00575; EC 2.1.1.80]
* AHML_05455: chemotaxis protein CheR [K00575; EC 2.1.1.80]
* AHML_02095: chemotaxis protein [K03406]
* AHML_03130: methyl-accepting chemotaxis protein [K03406]
* AHML_11785: methyl-accepting chemotaxis protein [K03406]
* AHML_20440: methyl-accepting chemotaxis protein [K03406]
* AHML_16610: methyl-accepting chemotaxis protein [K03406]
* AHML_03945: methyl-accepting chemotaxis protein [K03406]
* AHML_08175: methyl-accepting chemotaxis protein [K03406]
* AHML_16845: methyl-accepting chemotaxis protein [K03406]
* AHML_20900: methyl-accepting chemotaxis protein [K03406]
* AHML_08300: methyl-accepting chemotaxis protein [K03406]
* AHML_17135: methyl-accepting chemotaxis protein [K03406]
* AHML_13040: methyl-accepting chemotaxis protein [K03406]
* AHML_17185: methyl-accepting chemotaxis protein [K03406]
* AHML_21520: methyl-accepting chemotaxis protein [K03406]
* AHML_04610: chemotaxis transducer [K03406]
* AHML_08835: methyl-accepting chemotaxis protein [K03406]
* AHML_08895: methyl-accepting chemotaxis protein [K03406]
* AHML_13420: methyl-accepting chemotaxis protein [K03406]
* AHML_13445: methyl-accepting chemotaxis protein [K03406]
* AHML_21585: methyl-accepting chemotaxis protein [K03406]
* AHML_21720: methyl-accepting chemotaxis protein [K03406]
* AHML_13810: methyl-accepting chemotaxis protein [K03406]
* AHML_17980: methyl-accepting chemotaxis protein [K03406]
* AHML_09470: methyl-accepting chemotaxis protein [K03406]
* AHML_13960: methyl-accepting chemotaxis protein [K03406]
* AHML_05470: methyl-accepting chemotaxis protein [K03406]
* AHML_05490: methyl-accepting chemotaxis protein [K03406]
* AHML_18365: methyl-accepting chemotaxis transducer [K03406]
* AHML_06110: methyl-accepting chemotaxis protein [K03406]
* AHML_19145: methyl-accepting chemotaxis protein [K03406]
* AHML_10680: methyl-accepting chemotaxis protein [K03406]
* AHML_16695: aerotaxis receptor Aer [K03776]
* AHML_18845: aerotaxis receptor Aer [K03776]
* AHML_03270: aerotaxis receptor Aer [K03776]
* AHML_14140: aerotaxis receptor Aer [K03776]
* AHML_13425: chemotaxis protein CheW [K03408]
* AHML_07525: chemotaxis protein CheW [K03408]
* AHML_07530: CheW-like protein [K03408]
* AHML_05465: chemotaxis protein CheW [K03408]
* AHML_13415: chemotaxis protein [K03407; EC 2.7.13.3]
* AHML_07500: chemotaxis protein CheA [K03407; EC 2.7.13.3]
* AHML_05475: chemotaxis protein CheA [K03407; EC 2.7.13.3]
* AHML_13405: hypothetical protein [K03413]
* AHML_07490: chemotaxis protein CheY [K03413]
* AHML_05485: chemotaxis protein CheY [K03413]
* AHML_13435: chemotaxis-specific methylesterase [K03412; EC 3.1.1.61, 3.5.1.44]
* AHML_07505: chemotaxis-specific protein-glutamate methyltransferase [K03412; EC 3.1.1.61, 3.5.1.44]
* AHML_05445: chemotaxis-specific protein-glutamate methyltransferase [K03412; EC 3.1.1.61, 3.5.1.44]
* AHML_15315: CheV [K03415]
* AHML_20345: chemotaxis protein CheV [K03415]
* AHML_05325: chemotaxis protein CheV [K03415]
* AHML_18515: chemotaxis protein CheV [K03415]
* AHML_18780: LitR, transcriptional regulator [K10913]
* AHML_17580: two component system histidine kinase [K13040; EC 2.7.13.3]
* AHML_17585: transcriptional regulatory protein FixJ [K13041]
* AHML_17565: tetrathionate reductase subunit A [K08357]
* AHML_17575: tetrathionate reductase subunit B [K08358]
* AHML_17570: tetrathionate reductase subunit C [K08359]
* AHML_15225: FleQ protein [K10941]
* AHML_15220: two-component sensor kinase [K10942; EC 2.7.13.3]
* AHML_15215: transcriptional activator [K10943]
* AHML_05245: DNA-binding transcriptional dual regulator Crp [K10914]
* AHML_18465: glutaminase [K01425; EC 3.5.1.2]
* AHML_20675: ubiquinol-cytochrome c reductase, iron-sulfur subunit [K00411; EC 7.1.1.8]
* AHML_20670: ubiquinol-cytochrome c reductase, cytochrome b subunit [K00412]
* AHML_20665: ubiquinol--cytochrome c reductase, cytochrome c1 [K00413]
* AHML_11460: cbb3-type cytochrome c oxidase subunit I [K00404; EC 7.1.1.9]
* AHML_11455: cbb3-type cytochrome c oxidase subunit II [K00405]
* AHML_11450: cytochrome c oxidase, cbb3-type, CcoQ subunit [K00407]
* AHML_11445: cytochrome c oxidase, cbb3-type subunit III [K00406]
* AHML_09015: cytochrome D ubiquinol oxidase subunit I [K00425; EC 7.1.1.7]
* AHML_19200: cytochrome d ubiquinol oxidase, subunit I [K00425; EC 7.1.1.7]
* AHML_09020: cytochrome D ubiquinol oxidase subunit II [K00426; EC 7.1.1.7]
* AHML_19195: cytochrome d ubiquinol oxidase, subunit II [K00426; EC 7.1.1.7]
* AHML_09025: cyd operon protein YbgT [K00424; EC 7.1.1.7]
* AHML_19190: Cyd operon protein YbgT [K00424; EC 7.1.1.7]
* AHML_07355: RTX toxin transporter [K12530]
* AHML_07350: RTX toxin transporter [K12532]
* AHML_07345: RTX toxin transporter [K12531]
* AHML_20005: HAS ABC exporter outer membrane component [K12340]
* AHML_15490: polysaccharide export protein [K01991]
* AHML_08720: sensor protein LuxQ [K20974; EC 2.7.13.3]
* AHML_15325: anti-sigma-D factor [K02398]

Name of this pathway: Two-component system - Aeromonas hydrophila ML09-119
KEGG pathway ahy02020
Class: Environmental Information Processing > Signal transduction
